N-Glycan biosynthesis in Cyanothece sp. (strain ATCC 51142)
Subsystem of Path2Models BMID000000140789, a genome-scale metabolic model of Cyanothece sp. (strain ATCC 51142). It holds 1 reaction and 3 genes.
The model assigns no subsystems; reactions are grouped by the KEGG pathway of their KEGG reaction, so a group may be only a fragment of its pathway. Arrows are two-way because the pipeline did not curate directions.

reaction | equation | compartment | EC | gene rule | PMID
MNXR59218_i: GDPmannose:dolichyl-phosphate O-beta-D-mannosyltransferase | H(+) + GDP-alpha-D-mannose + Dolichyl phosphate <-> Dolichyl phosphate D-mannose + GDP(2-) | intracellular | 2.4.1.83 | cce_0378 or cce_4615 or cce_4747 | -